Pathway: Starch and sucrose metabolism - Nostoc sp. PCC 7524
KEGG pathway nop00500
Organism: Nostoc sp. PCC 7524 (Prokaryotes > Bacteria > Cyanobacteriota > Nostoc)
Genes are placed on KEGG's reference pathway by orthology. The organism may not use every step.
Class: Metabolism > Carbohydrate metabolism

Glycogen biosynthesis, glucose-1P => glycogen/starch (module M00854, complete in this genome)
1) D-Glucose 1-phosphate => UDP-glucose. UTP + D-Glucose 1-phosphate <=> Diphosphate + UDP-glucose (R00289, EC 2.7.7.9). Catalysed by UTP---glucose-1-phosphate uridylyltransferase: Nos7524_3356.
2) UDP-glucose => Amylose. Reaction R00292. No gene is listed for this step.
3) From the substrate of step 1: D-Glucose 1-phosphate => ADP-glucose. ATP + D-Glucose 1-phosphate <=> Diphosphate + ADP-glucose (R00948, EC 2.7.7.27). Catalysed by glucose-1-phosphate adenylyltransferase: Nos7524_3885.
4) ADP-glucose => Amylose. ADP-glucose + Amylose <=> ADP + Amylose (R02421, EC 2.4.1.21). Catalysed by starch synthase: Nos7524_0544, Nos7524_4627.
5) Amylose <=> Starch (R02110, EC 2.4.1.18). Catalysed by 1,4-alpha-glucan branching enzyme: Nos7524_5413; 1,4-alpha-glucan branching enzyme: Nos7524_2839.

Further reactions
- Starch => D-Glucose 1-phosphate. Starch + Orthophosphate <=> Amylose + D-Glucose 1-phosphate (R02111, EC 2.4.1.1). Catalysed by glycogen phosphorylase: Nos7524_5067; 4-alpha-glucanotransferase: Nos7524_4606.
- D-Glucose 1-phosphate => CDP-glucose. CTP + D-Glucose 1-phosphate <=> Diphosphate + CDP-glucose (R00956, EC 2.7.7.33). Catalysed by glucose-1-phosphate cytidylyltransferase: Nos7524_0426.
- D-Glucose => D-Glucose 6-phosphate. ATP + D-Glucose <=> ADP + D-Glucose 6-phosphate (R00299, EC 2.7.1.2). Catalysed by glucokinase: Nos7524_4120; glucokinase: Nos7524_1633, Nos7524_2995.
- D-Glucose 6-phosphate <=> D-Fructose 6-phosphate (R00771, EC 5.3.1.9). Catalysed by glucose-6-phosphate isomerase: Nos7524_4272.
- Starch <=> Dextrin + Maltose (R02112, EC 3.2.1.1, 3.2.1.133). Catalysed by alpha-amylase: Nos7524_0602; cyclomaltodextrinase / maltogenic alpha-amylase / neopullulanase: Nos7524_1565.
- Maltose => D-Glucose. Maltose + H2O <=> 2 D-Glucose (R00028, EC 3.2.1.20). Catalysed by alpha-glucosidase: Nos7524_1324.
- Maltose => D-Glucose + Amylose. Amylose + n D-Glucose <=> n Maltose (R05196, EC 2.4.1.25). Catalysed by 4-alpha-glucanotransferase: Nos7524_4606.
- Cyclomaltodextrin => Maltodextrin. Cyclomaltodextrin + H2O <=> Maltodextrin (R03122, EC 3.2.1.54). Catalysed by cyclomaltodextrinase / maltogenic alpha-amylase / neopullulanase: Nos7524_1565.
- Maltodextrin => Maltose. Maltodextrin + H2O <=> Maltose (R11262, EC 3.2.1.1, 3.2.1.133). Catalysed by alpha-amylase: Nos7524_0602; cyclomaltodextrinase / maltogenic alpha-amylase / neopullulanase: Nos7524_1565.
- UDP-glucose => Sucrose 6'-phosphate. UDP-glucose + D-Fructose 6-phosphate <=> UDP + Sucrose 6'-phosphate (R00766, EC 2.4.1.14). Catalysed by sucrose-phosphate synthase: Nos7524_3554.
- Sucrose 6'-phosphate => Sucrose. Sucrose 6'-phosphate + H2O <=> Sucrose + Orthophosphate (R00805, EC 3.1.3.24). Catalysed by sucrose-6-phosphatase: Nos7524_0250.
- Sucrose => D-Glucose + D-Fructose. Sucrose + H2O <=> D-Fructose + D-Glucose (R00801, EC 3.2.1.20, 3.2.1.26). Catalysed by alpha-glucosidase: Nos7524_1324; beta-fructofuranosidase: Nos7524_4752, Nos7524_4910.
- D-Fructose => D-Fructose 6-phosphate. ATP + D-Fructose <=> ADP + D-Fructose 6-phosphate (R00760, EC 2.7.1.4). Catalysed by fructokinase: Nos7524_3767.
- D-Fructose + UDP-glucose => Sucrose. UDP-glucose + D-Fructose <=> UDP + Sucrose (R00806, EC 2.4.1.13). Catalysed by sucrose synthase: Nos7524_2894, Nos7524_5556.
- Sucrose 6-phosphate => D-Fructose + D-Glucose 6-phosphate. Sucrose 6-phosphate + H2O <=> D-Fructose + D-Glucose 6-phosphate (R03921, EC 3.2.1.26). Catalysed by beta-fructofuranosidase: Nos7524_4752, Nos7524_4910.

Modules complete in this genome
- Glycogen biosynthesis, glucose-1P => glycogen/starch (M00854)
